Inositol phosphate metabolism in Helicobacter pylori (strain B38)
Subsystem of Path2Models BMID000000140862, a genome-scale metabolic model of Helicobacter pylori (strain B38). It holds 1 reaction and 2 genes.
The model assigns no subsystems; reactions are grouped by the KEGG pathway of their KEGG reaction, so a group may be only a fragment of its pathway. Arrows are two-way because the pipeline did not curate directions.

1. D-glyceraldehyde-3-phosphate aldose-ketose-isomerase (MNXR5115_i), EC 5.3.1.1
   glycerone phosphate <=> D-glyceraldehyde 3-phosphate  (intracellular)
   Genes: HELPY_0197 or MetaCyc_GJAG_192_MONOMER
   KEGG R01015

Genes: HELPY_0197, MetaCyc_GJAG_192_MONOMER